Tyrosine metabolism in Yarrowia lipolytica
Subsystem of Genome-scale model of Yarrowia lipolytica W29 (yhong075-sketch/iyali26_gem), a genome-scale metabolic model of Yarrowia lipolytica. It holds 7 reactions and 10 genes.

1. 4-(2-Aminoethyl)-1,2-benzenediol:oxygen oxidoreductase(deaminating)(flavin-containing) (R2095)
   H2O + Oxypurinol + Dopamine => Ammonium + Hydrogen peroxide + 3,4-Dihydroxyphenylacetaldehyde  (cytoplasm)
   Genes: COBRAProtein1013 [YALI1C25512g] or COBRAProtein1014 [YALI1C31510g]

2. 3,4-Dihydroxyphenylacetaldehyde:NAD+ oxidoreductase (R2096)
   H2O + NAD+ + 3,4-Dihydroxyphenylacetaldehyde => 2 Ps hs 18 1 18 1 + NADH + 3-4-Dihydroxyphenylacetate  (cytoplasm)
   Genes: COBRAProtein146 [YALI1D10197g] or COBRAProtein148 [YALI1F06858g]

3. S-Adenosyl-L-methionine:catechol O-methyltransferase (R2094)
   S-Adenosyl-L-methionine + 3-4-Dihydroxyphenylacetate => Ps hs 18 1 18 1 + S-Adenosyl-L-homocysteine + Homovanillate  (cytoplasm)
   Genes: COBRAProtein1012 [YALI1B04589g]

4. S-Adenosyl-L-methionine:catechol O-methyltransferase (R2097)
   S-Adenosyl-L-methionine + 3,4-Dihydroxyphenylethyleneglycol => S-Adenosyl-L-homocysteine + 3,4-Dihydroxyphenylethyleneglycol  (cytoplasm)
   Genes: COBRAProtein1012 [YALI1B04589g]

5. 3,4-dihydroxyphenylethyleneglycol:NAD+ oxidoreductase (R2100)
   NAD+ + 3,4-Dihydroxyphenylethyleneglycol => Ps hs 18 1 18 1 + NADH + 3,4-Dihydroxymandelaldehyde  (cytoplasm)
   Genes: COBRAProtein119 [YALI1A15227g] or COBRAProtein120 [YALI1A16292g] or COBRAProtein121 [YALI1D33961g] or COBRAProtein123 [YALI1E21128g] or COBRAProtein335 [YALI1F13170g]

6. 3,4-Dihydroxymandelaldehyde:NAD+ oxidoreductase (R2099)
   H2O + NAD+ + 3,4-Dihydroxymandelaldehyde => Ps hs 18 1 18 1 + NADH + 3,4-Dihydroxymandelate  (cytoplasm)
   Genes: COBRAProtein146 [YALI1D10197g] or COBRAProtein148 [YALI1F06858g]

7. S-Adenosyl-L-methionine:catechol O-methyltransferase (R2098)
   S-Adenosyl-L-methionine + 3,4-Dihydroxymandelate => S-Adenosyl-L-homocysteine + 3-Methoxy-4-hydroxymandelate  (cytoplasm)
   Genes: COBRAProtein1012 [YALI1B04589g]

Genes: COBRAProtein1012, COBRAProtein1013, COBRAProtein1014, COBRAProtein146, COBRAProtein148, COBRAProtein119, COBRAProtein120, COBRAProtein121, COBRAProtein123, COBRAProtein335